PWY-8440 in an organism or community that the file does not name
Subsystem of Oscillatoria-nigro-viridis (paromita98/RECONSTRUCTION-OF-GENOME-SCALE-METABOLIC-MODEL), a genome-scale metabolic model of an organism or community that the file does not name. It holds 16 reactions and 3 genes.

1. Adenosine:phosphate alpha-D-ribosyltransferase (rxn01138_c0), EC 2.4.2.1
   Phosphate + Adenosine <-> Adenine + Ribose 1-phosphate  (cytosol)
   Genes: NC_019729_1_3518995_3519777

2. Deoxyadenosine:orthophosphate ribosyltransferase (rxn01859_c0), EC 2.4.2.1
   Phosphate + Deoxyadenosine <-> Adenine + deoxyribose-1-phosphate  (cytosol)
   Genes: NC_019729_1_3518995_3519777

3. Deoxyguanosine:orthophosphate ribosyltransferase (rxn01446_c0), EC 2.4.2.1
   Phosphate + Deoxyguanosine <-> Guanine + deoxyribose-1-phosphate  (cytosol)
   Genes: NC_019729_1_3518995_3519777

4. guanosine:phosphate alpha-D-ribosyltransferase (rxn01548_c0), EC 2.4.2.1
   Phosphate + Guanosine <-> Ribose 1-phosphate + Guanine  (cytosol)
   Genes: NC_019729_1_3518995_3519777

5. inosine:phosphate alpha-D-ribosyltransferase (rxn01358_c0), EC 2.4.2.1
   Phosphate + Inosine <-> Ribose 1-phosphate + HYXN  (cytosol)
   Genes: NC_019729_1_3518995_3519777

6. Deoxyinosine:orthophosphate ribosyltransferase (rxn01985_c0), EC 2.4.2.1
   Phosphate + Deoxyinosine <-> HYXN + deoxyribose-1-phosphate  (cytosol)
   Genes: NC_019729_1_3518995_3519777

7. deoxyuridine:orthophosphate 2-deoxy-D-ribosyltransferase (rxn01799_c0), EC 2.4.2.1
   Phosphate + Deoxyuridine <-> Uracil + deoxyribose-1-phosphate  (cytosol)
   Genes: NC_019729_1_3518995_3519777

8. purine-nucleoside:phosphate ribosyltransferase (rxn01684_c0), EC 2.4.2.1
   Phosphate + Nebularine <-> Ribose 1-phosphate + Purine  (cytosol)
   Genes: NC_019729_1_3518995_3519777

9. 1,2-Ethanediol:NAD+ oxidoreductase (rxn01305_c0), EC 1.1.1.77
   NAD + 1,2-Ethanediol <-> H+ + NADH + Glycolaldehyde  (cytosol)
   Genes: NC_019729_1_6436876_6439458

10. Propane-1,2-diol:NAD+ oxidoreductase (rxn01615_c0), EC 1.1.1.77
   NAD + 1,2-Propanediol <-> H+ + NADH + L-Lactaldehyde  (cytosol)
   Genes: NC_019729_1_6436876_6439458

11. L-Fuculose-1-phosphate lactaldehyde-lyase (rxn01620_c0), EC 4.1.2.17
   L-Fuculose1-phosphate <-> Glycerone-phosphate + L-Lactaldehyde  (cytosol)
   Genes: NC_019729_1_4736478_4737215

12. (S)-Propane-1,2-diol:NAD+ oxidoreductase (rxn15317_c0), EC 1.1.1.77
   NAD + (2S)-propane-1,2-diol <-> H+ + NADH + L-Lactaldehyde  (cytosol)
   Genes: NC_019729_1_6436876_6439458

13. N-Ribosylnicotinamide:orthophosphate ribosyltransferase (rxn01646_c0), EC 2.4.2.1
   Phosphate + N-Ribosylnicotinamide -> H+ + Ribose 1-phosphate + Nicotinamide  (cytosol)
   Genes: NC_019729_1_3518995_3519777

14. Nicotinate D-ribonucleoside:orthophosphate ribosyltransferase (rxn01647_c0), EC 2.4.2.1
   Phosphate + Nicotinate D-ribonucleoside -> H+ + Ribose 1-phosphate + Niacin  (cytosol)
   Genes: NC_019729_1_3518995_3519777

15. Xanthosine:orthophosphate ribosyltransferase (rxn01649_c0), EC 2.4.2.1
   Phosphate + Xanthosine -> Ribose 1-phosphate + XAN  (cytosol)
   Genes: NC_019729_1_3518995_3519777

16. (R)-Propane-1,2-diol:NAD+ oxidoreductase (rxn02209_c0), EC 1.1.1.77
   NAD + (R)-1,2-Propanediol <-> H+ + NADH + D-Lactaldehyde  (cytosol)
   Genes: NC_019729_1_6436876_6439458

Genes: NC_019729_1_3518995_3519777, NC_019729_1_6436876_6439458, NC_019729_1_4736478_4737215